A KEGG organism pathway
Organism: Bordetella sp. J329 (Prokaryotes > Bacteria > Betaproteobacteria > Bordetella)
The steps and any description are KEGG's general ones. This genome's genes are matched to them by orthology.

Reactions
  UDP-glucose => UDP-glucuronate. UDP-glucose + H2O + 2 NAD+ <=> UDP-glucuronate + 2 NADH + 2 H+ (R00286, EC 1.1.1.22). Catalysed by UDPglucose 6-dehydrogenase: CBF45_09230, CBF45_17355.
  5-Dehydro-4-deoxy-D-glucarate <=> 2,5-Dioxopentanoate. 5-Dehydro-4-deoxy-D-glucarate <=> 2,5-Dioxopentanoate + H2O + CO2 (R02279, EC 4.2.1.41). Catalysed by 5-dehydro-4-deoxyglucarate dehydratase: CBF45_02820.
  2,5-Dioxopentanoate <=> 2-Oxoglutarate. 2,5-Dioxopentanoate + NADP+ + H2O <=> 2-Oxoglutarate + NADPH + H+ (R00264, EC 1.2.1.26). Catalysed by 2,5-dioxopentanoate dehydrogenase: CBF45_02825, CBF45_13605.
  D-Galacturonate => D-Galactaro-1,5-lactone. D-Galacturonate + NAD+ <=> D-Galactaro-1,5-lactone + NADH + H+ (R10841, EC 1.1.1.203). Catalysed by uronate dehydrogenase: CBF45_13585.

The pathway described above: Ascorbate and aldarate metabolism - Bordetella sp. J329
KEGG pathway boj00053
Class: Metabolism > Carbohydrate metabolism
